One subsystem of output_orthofinder_from_sf301 (PaulineGHG/aucomana), a genome-scale metabolic model of an organism or community that the file does not name: 3 reactions and 4 genes.

1. ornithine carbamoyltransferase 1
   L-ornithine + carbamoyl phosphate ⇌ H+ + L-citrulline + phosphate  (cytosol)
   Genes: c5353 and c5348

2. Ornithine--oxo-glutarate aminotransferase
   L-ornithine + 2-oxoglutarate ⇌ L-glutamate + L-glutamate-5-semialdehyde  (cytosol)
   Genes: c3828

3. pyrroline-5-carboxylate reductase
   (S)-1-pyrroline-5-carboxylate + NAD(P)H + 2 H+ → L-proline + NAD(P)+  (cytosol)
   Genes: c0493

Subsystem: PWY-8187